One subsystem of AGORA2 Clostridium massilioamazoniensis ND2, a genome-scale metabolic model of Clostridium massilioamazoniensis ND2, version 2.01: 5 reactions and 4 genes.

1. carbamate hydro-lyase, EC 4.2.1.104
   Cyanate + H2O => Carbamate  (cytosol)
   Genes: Clostridium_massilioamazoniensis_ND2.RAST.CDS.1545
   MetaNetX MNXR17227

2. carbamate hydro-lyase, EC 4.2.1.104
   Carbamate + 2 H+ <=> CO2 + Ammonium  (cytosol)
   Genes: Clostridium_massilioamazoniensis_ND2.RAST.CDS.1545
   MetaNetX MNXR81877

3. Cyanate C-N-lyase
   Cyanate + H+ + Bicarbonate <=> Carbamate + CO2  (cytosol)
   Genes: Clostridium_massilioamazoniensis_ND2.RAST.CDS.1545

4. nitric oxide dioxygenase, EC 1.14.12.17
   NADH + 2 Nitric oxide + 2 O2 => H+ + NAD+ + 2 Nitrate  (cytosol)
   Genes: Clostridium_massilioamazoniensis_ND2.RAST.CDS.1480 or Clostridium_massilioamazoniensis_ND2.RAST.CDS.708 or Clostridium_massilioamazoniensis_ND2.RAST.CDS.1301
   MetaNetX MNXR3849

5. nitric oxide dioxygenase, EC 1.14.12.17
   NADPH + 2 Nitric oxide + 2 O2 => H+ + NADP+ + 2 Nitrate  (cytosol)
   Genes: Clostridium_massilioamazoniensis_ND2.RAST.CDS.1480 or Clostridium_massilioamazoniensis_ND2.RAST.CDS.708 or Clostridium_massilioamazoniensis_ND2.RAST.CDS.1301
   MetaNetX MNXR3850

Subsystem: Nitrogen metabolism